Tyrosine, Tryptophan, and Phenylalanine Metabolism in Anaerococcus vaginalis PH9
Subsystem of EMBL GEMs Anaerococcus vaginalis PH9, a genome-scale metabolic model of Anaerococcus vaginalis PH9. It holds 12 reactions and 7 genes.
The model file names no subsystems; reactions are grouped by the subsystem or pathway that their identifiers have in BiGG, VMH, KEGG or MetaCyc, so a group may be only a fragment of its pathway.

1. 3-deoxy-D-arabino-heptulosonate 7-phosphate synthetase (DDPA), EC 2.5.1.54
   D-Erythrose 4-phosphate + H2O + Phosphoenolpyruvate -> 2-Dehydro-3-deoxy-D-arabino-heptonate 7-phosphate + Phosphate  (cytosol)
   Genes: WP_019116335.1

2. 3-dehydroquinate synthase (DHQS), EC 4.2.3.4
   2-Dehydro-3-deoxy-D-arabino-heptonate 7-phosphate -> 3-Dehydroquinate + Phosphate  (cytosol)
   Genes: WP_019117344.1

3. 3-dehydroquinate dehydratase, irreversible (DHQTi), EC 4.2.1.10
   3-Dehydroquinate -> 3-Dehydroshikimate + H2O  (cytosol)
   Genes: WP_019117341.1

4. Shikimate dehydrogenase (SHK3Dr), EC 1.1.1.282
   3-Dehydroshikimate + H+ + NADPH <-> NADP+ + Shikimate  (cytosol)

5. Shikimate kinase (SHKK), EC 2.7.1.71
   ATP + Shikimate -> ADP + H+ + Shikimate 5-phosphate  (cytosol)

6. 3-phosphoshikimate 1-carboxyvinyltransferase (PSCVT), EC 2.5.1.19
   Phosphoenolpyruvate + Shikimate 5-phosphate <-> 5-O-(1-Carboxyvinyl)-3-phosphoshikimate + Phosphate  (cytosol)
   Genes: WP_019117343.1

7. Chorismate synthase (CHORS), EC 4.2.3.5
   5-O-(1-Carboxyvinyl)-3-phosphoshikimate -> Chorismate + Phosphate  (cytosol)
   Genes: WP_019116334.1

8. Chorismate mutase (CHORM), EC 5.4.99.5
   Chorismate -> Prephenate  (cytosol)
   Genes: WP_019116333.1 or WP_019116335.1

9. Prephenate dehydrogenase (PPND), EC 1.3.1.12
   NAD+ + Prephenate -> 3-(4-Hydroxyphenyl)pyruvate + CO2 + NADH  (cytosol)
   Genes: WP_019117345.1

10. Tyrosine transaminase (TYRTA), EC 2.6.1.1, 2.6.1.5, 2.6.1.57
   2-Oxoglutarate + L-Tyrosine <-> 3-(4-Hydroxyphenyl)pyruvate + L-Glutamate  (cytosol)

11. Phenylalanine transaminase (PHETA1), EC 2.6.1.9
   2-Oxoglutarate + L-Phenylalanine <-> L-Glutamate + Phenylpyruvate  (cytosol)

12. Prephenate dehydratase (PPNDH), EC 4.2.1.91
   H+ + Prephenate -> CO2 + H2O + Phenylpyruvate  (cytosol)
   Genes: WP_019116333.1